One subsystem of 439334.678 (emmamglass/ProbioticsAndWomensHealth), a genome-scale metabolic model of Mycobacterium avium subsp. hominissuis: 3 reactions and 41 genes.
The model file names no subsystems; reactions are grouped by the subsystem or pathway that their identifiers have in BiGG, VMH, KEGG or MetaCyc, so a group may be only a fragment of its pathway.
The model names genes by KEGG entries, such as cuh:BJN34_31060. These are probably homologs, not this organism's own genes.

reaction | equation | compartment | EC | gene rule | PMID
Acyl-Coa Oxidase | O2 + Myristoyl-CoA → (2E)-Tetradecenoyl-CoA + H2O2 | cytosol | 1.3.3.6 | cuh:BJN34_31060 or mpa:MAP_3669 or rca:Rcas_1889 or rha:RHA1_ro10306 or gor:KTR9_2786 or rpa:RPA1236 or mpa:MAP_0224c or mpa:MAP_3539c or mav:MAV_2078 or rpc:RPC_2197 or mav:MAV_4019 or bic:LMTR13_05485 or psey:GU243_03785 or rpa:RPA1709 or mtuc:J113_21320 or mao:MAP4_3724 or mav:MAV_1091 or rpa:RPA1710 or fal:FRAAL2621 or mmi:MMAR_3982 or cdo:CDOO_09020 or mpa:MAP_0265c or rpe:RPE_3823 or mpa:MAP_0032c or mpa:MAP_0723 or rpa:RPA4798 or mpa:MAP_3122 or mpa:MAP_3196 or hru:Halru_1330 or psee:FRP1_20730 or fre:Franean1_4497 or eke:EK0264_09235 or mavi:RC58_00960 or nbr:O3I_019270 or rpt:Rpal_1908 | -
Acyl-Coa Oxidase | O2 + Palmitoyl-CoA → (2E)-Hexadecenoyl-CoA + H2O2 | cytosol | 1.3.3.6 | cuh:BJN34_31060 or mpa:MAP_3669 or rca:Rcas_1889 or rha:RHA1_ro10306 or gor:KTR9_2786 or rpa:RPA1236 or mpa:MAP_0224c or mpa:MAP_3539c or mav:MAV_2078 or rpc:RPC_2197 or mav:MAV_4019 or bic:LMTR13_05485 or psey:GU243_03785 or gau:GAU_0440 or rpa:RPA1709 or mtuc:J113_21320 or mao:MAP4_3724 or mav:MAV_1091 or rpa:RPA1710 or fal:FRAAL2621 or mmi:MMAR_3982 or cdo:CDOO_09020 or mpa:MAP_0265c or rpe:RPE_3823 or mpa:MAP_0032c or mpa:MAP_0723 or rpa:RPA4798 or mpa:MAP_3122 or mpa:MAP_3196 or hru:Halru_1330 or psee:FRP1_20730 or fre:Franean1_4497 or eke:EK0264_09235 or mavi:RC58_00960 or nbr:O3I_019270 or rpt:Rpal_1908 | -
Acyl-Coa Oxidase | O2 + Hexanoyl-CoA → (2E)-Hexenoyl-CoA + H2O2 | cytosol | 1.3.3.6 | cuh:BJN34_31060 or mpa:MAP_3669 or fnu:FN1424 or rca:Rcas_1889 or rha:RHA1_ro10306 or gor:KTR9_2786 or rpa:RPA1236 or mpa:MAP_0224c or mpa:MAP_3539c or mav:MAV_2078 or ptb:DER53_04220 or rpc:RPC_2197 or sje:AAV35_002160 or mav:MAV_4019 or bic:LMTR13_05485 or psey:GU243_03785 or rpa:RPA1709 or mtuc:J113_21320 or mao:MAP4_3724 or mav:MAV_1091 or rpa:RPA1710 or fal:FRAAL2621 or mmi:MMAR_3982 or cdo:CDOO_09020 or mpa:MAP_0265c or rpe:RPE_3823 or mpa:MAP_0032c or mpa:MAP_0723 or rpa:RPA4798 or mpa:MAP_3122 or mpa:MAP_3196 or hru:Halru_1330 or bmb:BruAb1_1314 or reh:H16_B0752 or psee:FRP1_20730 or fre:Franean1_4497 or eke:EK0264_09235 or mavi:RC58_00960 or nbr:O3I_019270 or rpt:Rpal_1908 | -

Genes: cuh:BJN34_31060, mpa:MAP_3669, rca:Rcas_1889, rha:RHA1_ro10306, gor:KTR9_2786, rpa:RPA1236, mpa:MAP_0224c, mpa:MAP_3539c, mav:MAV_2078, rpc:RPC_2197, mav:MAV_4019, bic:LMTR13_05485, psey:GU243_03785, rpa:RPA1709, mtuc:J113_21320, mao:MAP4_3724, mav:MAV_1091, rpa:RPA1710, fal:FRAAL2621, mmi:MMAR_3982, cdo:CDOO_09020, mpa:MAP_0265c, rpe:RPE_3823, mpa:MAP_0032c, mpa:MAP_0723, rpa:RPA4798, mpa:MAP_3122, mpa:MAP_3196, hru:Halru_1330, psee:FRP1_20730, fre:Franean1_4497, eke:EK0264_09235, mavi:RC58_00960, nbr:O3I_019270, rpt:Rpal_1908, gau:GAU_0440, fnu:FN1424, ptb:DER53_04220, sje:AAV35_002160, bmb:BruAb1_1314, reh:H16_B0752

Subsystem: fatty acid beta-oxidation II (peroxisome)